# Phospholipid Biosynthesis CL(16:1(9Z)/18:1(11Z)/18:1(11Z)/18:1(9Z)) (PW762078)

Organism: Escherichia coli
Category: Metabolic

## Summary
Phospholipids are membrane components in E. coli. The major phospholipids of E. coli are phosphatidylethanolamine, phosphatidylglycerol and cardiolipin. All phospholipids contain sn-glycerol-3-phosphate esterified with fatty acids at the sn-1 and sn-2 positions. The reaction starts from a glycerone phosphate (dihydroxyacetone phosphate) produced in glycolysis. The glycerone phosphate is transformed to a sn-glycerol 3-phosphate (glycerol 3 phosphate) by NADPH driven glycerol-3-phosphate dehydrogenase. Sn-glycerol 3-phosphate is transformed to a 1-acyl-sn-glycerol 3-phosphate(1-oleyl-2-lyso-phosphatidate , 1-palmitoylglycerol 3-phosphate , 1-stearoyl-sn-glycerol 3-phosphate). This can be achieve by a sn-glycerol-3-phosphate 1-0-acyltransferase that interacts either with a long-chain acyl-CoA or with an acyl-[acp]. The 1-acyl-sn-glycerol 3-phosphate is transformed into a 1,2-diacyl-sn-glycerol 3-phosphate through a 1-acylglycerol-3-phosphate O-acyltransferase. This compound is then converted into a CPD-diacylglycerol through a CTP (phosphatidate cytididyltransferase. CPD-diacylglycerol can be transformed either to a L-1-phosphatidylserine or a L-1-phosphatidylglycerol-phosphate through a phosphatidylserine synthase or a phosphatidylglycerophosphate synthase respectively. The L-1-phosphatidylserine transforms into L-1-phosphatidylethanolamine through a phosphatidylserine decarboxylase, o the other hand L-1-phosphatidylglycerol-phosphate gets transformed into a L-1-phosphatidyl-glycerol through a phosphatidylglycerophosphatase. These 2 products combines produce a cardiolipin and a ethanolamine. The L-1 phosphatidyl-glycerol can also interact with cardiolipin synthase resulting in a glycerol and a cardiolipin.

## Reactions among these elements
1. Dihydroxyacetone phosphate + Hydrogen Ion + NADPH => NADP + Glycerol 3-phosphate; enzyme: glycerol-3-phosphate dehydrogenase (aerobic) (gpsA)

## Proteins
Glycerol-3-phosphate dehydrogenase [NAD(P)+] (gpsA, P0A6S7); Glycerol-3-phosphate acyltransferase (plsB, P0A7A7)

## Metabolites
Coenzyme A; Dihydroxyacetone phosphate; Glycerol 3-phosphate; Hydrogen Ion; LysoPA(16:1(9Z)/0:0); NADP; NADPH

## References
PMID 26443744